KBase model GCF_000009065.1: Sulfur metabolism
Organism: Yersinia pestis CO92
4 reactions and 4 genes.
The model file names no subsystems; reactions are grouped by the subsystem or pathway that their identifiers have in BiGG, VMH, KEGG or MetaCyc, so a group may be only a fragment of its pathway.

1. thiosulfate:cyanide sulfurtranserase (rxn01416_c0), EC 2.8.1.1
   HCN + H2S2O3 <-> H+ + Sulfite + Thiocyanate  (cytosol)
   Genes: glpE

2. hydrogen-sulfide:NADP+ oxidoreductase (rxn00623_c0), EC 1.8.1.2, 1.8.2.2
   3 H2O + 3 NADP + H2S <-> 3 NADPH + 3 H+ + Sulfite  (cytosol)
   Genes: cysI and cysJ

3. FMNH2-dependent monooxygenase (methanesulfonate) (rxn08468_c0), EC 1.14.14.34
   O2 + FMNH2 + methanesulfonate -> H2O + FMN + Formaldehyde + H+ + Sulfite  (cytosol)
   Genes: ssuD

4. AMP,sulfite:acceptor oxidoreductase (adenosine-5'-phosphosulfate-forming) (rxn11934_c0), EC 1.8.99.2
   APS + FADH2 -> FAD + AMP + 2 H+ + Sulfite  (cytosol)

Genes: glpE, ssuD, cysI, cysJ